One subsystem of Silicibacter pomeroyi DSS-3 SEED model (ModelSEED/ProjectNotebooks), a genome-scale metabolic model of Ruegeria pomeroyi: 8 reactions and 9 genes.

- ATP + CoA + H+ + Palmitate -> PPi + AMP + Palmitoyl-CoA in the cytosol. Palmitate:CoA ligase (AMP-forming) (EC 6.2.1.3), encoded by (peg.1859) or (peg.2930) or (peg.380).
- Acetyl-CoA + Myristoyl-CoA <-> CoA + 3-Oxopalmitoyl-CoA in the cytosol. myristoyl-CoA:acetylCoA C-myristoyltransferase (EC 2.3.1.16), encoded by (peg.1186) or (peg.2984) or (peg.421) or (peg.677) or (peg.961).
- Acetyl-CoA + Hexanoyl-CoA <-> CoA + 3-Oxooctanoyl-CoA in the cytosol. Hexanoyl-CoA:acetyl-CoA C-acyltransferase (EC 2.3.1.16), encoded by (peg.1186) or (peg.2984) or (peg.421) or (peg.677) or (peg.961).
- Acetyl-CoA + Butyryl-CoA <-> CoA + 3-Oxohexanoyl-CoA in the cytosol. Acetyl-CoA:acetyl-CoA C-acetyltransferase (EC 2.3.1.9), encoded by (peg.1186) or (peg.2984) or (peg.3285) or (peg.421) or (peg.677) or (peg.961).
- Acetyl-CoA + Decanoyl-CoA <-> CoA + 3-Oxododecanoyl-CoA in the cytosol. Decanoyl-CoA:acetyl-CoA C-acyltransferase (EC 2.3.1.16), encoded by (peg.1186) or (peg.2984) or (peg.421) or (peg.677) or (peg.961).
- Acetyl-CoA + Lauroyl-CoA <-> CoA + 3-Oxotetradecanoyl-CoA in the cytosol. Lauroyl-CoA:acetyl-CoA C-acyltransferase (EC 2.3.1.16), encoded by (peg.1186) or (peg.2984) or (peg.421) or (peg.677) or (peg.961).
- 2 Acetyl-CoA <-> CoA + Acetoacetyl-CoA in the cytosol. Acetyl-CoA:acetyl-CoA C-acetyltransferase (EC 2.3.1.9), encoded by (peg.1186) or (peg.2984) or (peg.3285) or (peg.421) or (peg.677) or (peg.961).
- Acetyl-CoA + Octanoyl-CoA <-> CoA + 3-Oxodecanoyl-CoA in the cytosol. Octanoyl-CoA:acetyl-CoA C-acyltransferase (EC 2.3.1.16), encoded by (peg.1186) or (peg.2984) or (peg.421) or (peg.677) or (peg.961).

Genes: peg.1859, peg.2930, peg.380, peg.1186, peg.2984, peg.421, peg.677, peg.961, peg.3285

Subsystem: n-Phenylalkanoic acid degradation